Cardiolipin Biosynthesis CL(i-13:0/14:0/16:0/i-24:0) (SMP0310477, PW316134)

Organism: Mus musculus
Category: Metabolite Pathway / Metabolic
Propagated by homology from PW233082

Reactions among these elements:
1. Dihydroxyacetone phosphate + NADH => Glycerol 3-phosphate + NAD; enzyme: Glycerol-3-phosphate dehydrogenase [NAD(+)], cytoplasmic (Gpd1)
2. Isotridecanoyl-CoA + Glycerol 3-phosphate => Coenzyme A + LysoPA(i-13:0/0:0); enzyme: Glycerol-3-phosphate acyltransferase

Proteins:
Glycerol-3-phosphate dehydrogenase [NAD(+)], cytoplasmic (Gpd1, P13707); Glycerol-3-phosphate dehydrogenase [NAD(+)], cytoplasmic (Gpd1, Q5DTS5); 1-Acyl-sn-glycerol-3-phosphate acyltransferase epsilon (Agpat5, Q9D1E8); 1-acyl-sn-glycerol-3-phosphate acyltransferase epsilon (Agpat5, Q8CGN6); Phosphatidate cytidylyltransferase 2 (Cds2, Q99L43); Phosphatidate cytidylyltransferase 2 (Cds2, Q6NSU1); CDP-diacylglycerol--glycerol-3-phosphate 3-phosphatidyltransferase, mitochondrial (Pgs1, Q8BHF7); CDP-diacylglycerol--glycerol-3-phosphate 3-phosphatidyltransferase, mitochondrial (Pgs1, Q8R4R7); Phosphatidylglycerophosphatase and protein-tyrosine phosphatase 1 (Ptpmt1, Q66GT5); Phosphatidylglycerophosphatase and protein-tyrosine phosphatase 1 (Ptpmt1, Q9D622); Glycerol-3-phosphate acyltransferase; Cardiolipin synthase

Genes in the diagram:
Gpam, Crls1

Metabolites:
Coenzyme A; Cytidine monophosphate; Cytidine triphosphate; Dihydroxyacetone phosphate; Glycerol 3-phosphate; Hydrogen Ion; Isotridecanoyl-CoA; LysoPA(i-13:0/0:0); NAD; NADH; PG(16:0/16:0); Phosphate; Pyrophosphate; Tetradecanoyl-CoA ; Water

Description:
Cardiolipin (CL) is an important component of the inner mitochondrial membrane where it constitutes about 20% of the total lipid composition. It is essential for the optimal function of numerous enzymes that are involved in mitochondrial energy metabolism (Wikipedia). Cardiolipin biosynthesis occurs mainly in the mitochondria, but there also exists an alternative synthesis route for CDP-diacylglycerol that takes place in the endoplasmic reticulum. This second route may supplement this pathway. All membrane-localized enzymes are coloured dark green in the image. First, dihydroxyacetone phosphate (or glycerone phosphate) from glycolysis is used by the cytosolic enzyme glycerol-3-phosphate dehydrogenase [NAD(+)] to synthesize sn-glycerol 3-phosphate. Second, the mitochondrial outer membrane enzyme glycerol-3-phosphate acyltransferase esterifies an acyl-group to the sn-1 position of sn-glycerol 3-phosphate to form 1-acyl-sn-glycerol 3-phosphate (lysophosphatidic acid or LPA). Third, the enzyme 1-acyl-sn-glycerol-3-phosphate acyltransferase converts LPA into phosphatidic acid (PA or 1,2-diacyl-sn-glycerol 3-phosphate) by esterifying an acyl-group to the sn-2 position of the glycerol backbone. PA is then transferred to the inner mitochondrial membrane to continue cardiolipin synthesis. Fourth, magnesium-dependent phosphatidate cytidylyltransferase catalyzes the conversion of PA into CDP-diacylglycerol. Fifth, CDP-diacylglycerol--glycerol-3-phosphate 3-phosphatidyltransferase synthesizes phosphatidylglycerophosphate (PGP). Sixth, phosphatidylglycerophosphatase and protein-tyrosine phosphatase dephosphorylates PGP to form phosphatidylglycerol (PG). Last, cardiolipin synthase catalyzes the synthesis of cardiolipin by transferring a phosphatidyl group from a second CDP-diacylglycerol to PG. It requires a divalent metal cation cofactor.

References:
PMID 3027100, PMID 3755721, PMID 3015943, PMID 1721057, PMID 16682971, PMID 16141072